AGORA2 Staphylococcus aureus M0510: Nucleotide interconversion
Organism: Staphylococcus aureus M0510
67 reactions and 30 genes.

reaction | equation | compartment | EC | gene rule | PMID
2,3-Cyclic UMP 3-nucleotidohydrolase | 2,3-cyclic UMP(1-) + H2O => 3-UMP(2-) + H+ | cytosol | 3.1.4.16 | UIE_RS16200 or UIE_RS06625 | -
2,3-Cyclic CMP 3-nucleotidohydrolase | 2,3-Cyclic CMP + H2O => 3-cmp + H+ | cytosol | 3.1.4.16 | UIE_RS16200 or UIE_RS06625 | -
2,3-Cyclic AMP 3-nucleotidohydrolase | 2,3-Cyclic AMP + H2O => 3-AMP(2-) + H+ | cytosol | 3.1.4.16 | UIE_RS16200 or UIE_RS06625 | -
2,3-Cyclic GMP 3-nucleotidohydrolase | 2,3-Cyclic GMP + H2O => 3-GMP + H+ | cytosol | 3.1.4.16 | UIE_RS06625 or UIE_RS16200 | -
Adenylate Kinase | AMP + ATP <=> 2 ADP | cytosol | 2.7.4.3 | 1158533.3.1782_17.peg | -
adenylate kinase (Inorganic triphosphate) | AMP + triphosphate(5-) <=> ADP + Diphosphate | cytosol | 2.7.4.3 | UIE_RS13180 | -
Adentylate Kinase (GTP) | AMP + GTP <=> ADP + GDP | cytosol | 2.7.4.10, 2.7.4.4 | 1158533.3.1782_17.peg | -
Adenylate Cyclase | ATP => 3,5-cyclic AMP(1-) + Diphosphate | cytosol | 4.6.1.1 | UIE_RS06525 or UIE_RS06525 | -
ADPribose Diphosphatase | ADPribose + H2O => AMP + 2 H+ + alpha-D-Ribose 5-phosphate | cytosol | 3.6.1.13 | UIE_RS09505 | -
3, 5-Bisphosphate Nucleotidase | H2O + adenosine 3,5-bismonophosphate(4-) => AMP + phosphate | cytosol | 3.1.3.7, 3.1.3.97 | - | -
ATPcytidine 5-Phosphotransferase | ATP + Cytidine => ADP + CMP + H+ | cytosol | 2.7.1.213, 2.7.1.48 | UIE_RS10055 | -
cytidine kinase (GTP) | Cytidine + GTP => CMP + GDP + H+ | cytosol | 2.7.1.213, 2.7.1.48 | UIE_RS10055 | -
Cytidylate Kinase (CMP) | ATP + CMP <=> ADP + CDP | cytosol | 2.7.4.14, 2.7.4.25 | UIE_RS09090 | -
adenylate kinase (CTP) | AMP + CTP <=> ADP + CDP | cytosol | - | 1158533.3.1782_17.peg | -
Nucleoside-Diphosphate Kinase (ATP:CDP) | ATP + CDP <=> ADP + CTP | cytosol | 2.7.4.6 | UIE_RS09050 | -
ribonucleoside-triphosphate reductase (CTP) | CTP + Reduced thioredoxin => dCTP + H2O + Oxidized thioredoxin | cytosol | 1.17.4.2 | UIE_RS15080 | -
adenylate kinase (dCTP) | AMP + dCTP <=> ADP + dCDP | cytosol | - | 1158533.3.1782_17.peg | -
Cytidylate Kinase (dCMP) | ATP + dCMP <=> ADP + dCDP | cytosol | 2.7.4.13, 2.7.4.14, 2.7.4.25 | UIE_RS09090 | -
Nucleoside-Diphosphate Kinase (ATP:dCDP) | ATP + dCDP <=> ADP + dCTP | cytosol | 2.7.4.6 | UIE_RS09050 | -
Ribonucleoside-Diphosphate Reductase (CDP) | CDP + Reduced thioredoxin => dCDP + H2O + Oxidized thioredoxin | cytosol | 1.17.4.1 | UIE_RS05300 and UIE_RS05305 and UIE_RS05295 | -
Deoxyuridine Kinase (ATP:Deoxyuridine) | ATP + Deoxyuridine => ADP + dUMP + H+ | cytosol | 2.7.1.145, 2.7.1.21 | UIE_RS12640 | -
Thymidylate Synthase | dUMP + 5,10-Methylenetetrahydrofolate => 7,8-Dihydrofolate + dTMP | cytosol | 2.1.1.45 | 1158533.3.937_20.peg | -
DTMP Kinase | ATP + dTMP => ADP + dTDP | cytosol | 2.7.4.12, 2.7.4.13, 2.7.4.9 | UIE_RS17730 | -
adenylate kinase (dTTP) | AMP + dTTP <=> ADP + dTDP | cytosol | - | 1158533.3.1782_17.peg | -
Nucleoside-Diphosphate Kinase (ATP:dTDP) | ATP + dTDP <=> ADP + dTTP | cytosol | 2.7.4.6 | UIE_RS09050 | -
Deoxyuridine Phosphorylase | Deoxyuridine + phosphate <=> 2-Deoxy-D-ribose 1-phosphate + uracil | cytosol | 2.4.2.1, 2.4.2.2, 2.4.2.3, 2.4.2.4 | (UIE_RS16155 or UIE_RS12735) or UIE_RS12725 | -
Inosine hydrolase | H2O + Inosine => Hypoxanthine + D-ribose | cytosol | 3.2.2.8 | UIE_RS16680 | -
Nucleoside-Diphosphate Kinase (ATP:GDP) | ATP + GDP <=> ADP + GTP | cytosol | 2.7.4.6 | UIE_RS09050 | -
Nucleoside-Diphosphate Kinase (ATP:UDP) | ATP + UDP <=> ADP + UTP | cytosol | 2.7.4.6 | 1158533.3.978_16.peg | -
CTP Synthase (NH3) | ATP + Ammonium + UTP => ADP + CTP + 2 H+ + phosphate | cytosol | 6.3.4.2 | UIE_RS12680 | -
UTPcytidine 5-phosphotransferase | Cytidine + UTP => CMP + H+ + UDP | cytosol | 2.7.1.48 | UIE_RS10055 | -
ribonucleoside-triphosphate reductase (UTP) | Reduced thioredoxin + UTP => dUTP + H2O + Oxidized thioredoxin | cytosol | 1.17.4.2 | UIE_RS15080 | -
adenylate kinase (dUTP) | AMP + dUTP <=> ADP + dUDP | cytosol | - | 1158533.3.1782_17.peg | -
Nucleoside-Diphosphate Kinase (ATP:dUDP) | ATP + dUDP <=> ADP + dUTP | cytosol | 2.7.4.6 | UIE_RS09050 | -
Uridine triphosphate:AMP phosphotransferase | AMP + UTP <=> ADP + UDP | cytosol | 2.7.4.10 | 1158533.3.1782_17.peg | -
5-Nucleotidase (AMP) | AMP + H2O => Adenosine + phosphate | cytosol | 3.1.3.5 | UIE_RS15680 | -
Purine-Nucleoside Phosphorylase (Adenosine) | Adenosine + phosphate <=> Adenine + alpha-D-Ribose 1-phosphate | cytosol | 2.4.2.1 | UIE_RS12735 or UIE_RS16155 | -
Purine-Nucleoside Phosphorylase (Xanthosine) | phosphate + xanthosine <=> alpha-D-Ribose 1-phosphate + Xanthine | cytosol | 2.4.2.-, 2.4.2.1 | UIE_RS16155 or UIE_RS12735 | -
Ribonucleoside-Diphosphate Reductase (ADP) | ADP + Reduced thioredoxin => dADP + H2O + Oxidized thioredoxin | cytosol | 1.17.4.1 | UIE_RS05300 and UIE_RS05295 and UIE_RS05305 | -
adenylate kinase (dATP) | AMP + dATP <=> ADP + dADP | cytosol | - | 1158533.3.1782_17.peg | -
guanylate kinase (GMPdATP) | dATP + GMP <=> dADP + GDP | cytosol | 2.7.4.8 | UIE_RS07770 | -
Nucleoside-Diphosphate Kinase (ATP:dADP) | ATP + dADP <=> ADP + dATP | cytosol | 2.7.4.6 | UIE_RS09050 | -
ATP:AMP Phosphotransferase Ec:2.7.4.11 | ATP + dAMP(2-) <=> ADP + dADP | cytosol | 2.7.4.11 | UIE_RS13180 | -
Ribonucleoside-Diphosphate Reductase (GDP) | GDP + Reduced thioredoxin => dGDP + H2O + Oxidized thioredoxin | cytosol | 1.17.4.1 | UIE_RS05305 and UIE_RS05295 and UIE_RS05300 | -
adenylate kinase (dGTP) | AMP + dGTP <=> ADP + dGDP | cytosol | - | 1158533.3.1782_17.peg | -
Deoxyguanylate Kinase (dGMP:ATP) | ATP + dGMP <=> ADP + dGDP | cytosol | 2.7.4.12, 2.7.4.13, 2.7.4.8 | UIE_RS07770 | -
Nucleoside-Diphosphate Kinase (ATP:dGDP) | ATP + dGDP <=> ADP + dGTP | cytosol | 2.7.4.6 | UIE_RS09050 | -
Ribonucleoside-Diphosphate Reductase (UDP) | Reduced thioredoxin + UDP => dUDP + H2O + Oxidized thioredoxin | cytosol | 1.17.4.1 | UIE_RS05300 and UIE_RS05305 and UIE_RS05295 | -
ribonucleoside-triphosphate reductase (ATP) | ATP + Reduced thioredoxin => dATP + H2O + Oxidized thioredoxin | cytosol | 1.17.4.2 | UIE_RS15080 | -
ribonucleoside-triphosphate reductase (GTP) | GTP + Reduced thioredoxin => dGTP + H2O + Oxidized thioredoxin | cytosol | 1.17.4.2 | UIE_RS15080 | -
Thymidine Kinase (ATP:Thymidine) | ATP + Thymidine => ADP + dTMP + H+ | cytosol | 2.7.1.145, 2.7.1.21 | UIE_RS12640 | -
uridylate kinase (UMP) | ATP + UMP => ADP + UDP | cytosol | 2.7.4.22 | - | -
Adenylosuccinate Synthase | L-aspartate + GTP + IMP => N6-(1,2-Dicarboxyethyl)-AMP + GDP + 2 H+ + phosphate | cytosol | 6.3.4.4 | 1158533.3.2278.peg | -
ITPcytidine 5-phosphotransferase | Cytidine + ITP(3-) => CMP + H+ + IDP(3-) | cytosol | 2.7.4.14 | UIE_RS09090 | -
Nucleoside-Diphosphate Kinase (ATP:IDP) | ATP + IDP(3-) <=> ADP + ITP(3-) | cytosol | 2.7.4.6 | UIE_RS09050 | -
Deoxyadenosine Kinase | ATP + 2-deoxyadenosine => ADP + dAMP(2-) + H+ | cytosol | 2.7.1.145, 2.7.1.74, 2.7.1.76 | (UIE_RS04440 or UIE_RS04445) and (UIE_RS04445 or UIE_RS04440) | -
5-Nucleotidase (dAMP) | dAMP(2-) + H2O => 2-deoxyadenosine + phosphate | cytosol | 3.1.3.5, 3.1.3.89 | UIE_RS15680 | -
Guanylate Kinase (GMP:ATP) | ATP + GMP <=> ADP + GDP | cytosol | 2.7.4.8 | UIE_RS07770 | -
GMP Reductase | GMP + 2 H+ + NADPH => IMP + NADP+ + Ammonium | cytosol | 1.7.1.7 | 1158533.3.849.peg | -
IMP Dehydrogenase | H2O + IMP + NAD+ => H+ + NADH + Xanthosine 5-phosphate | cytosol | 1.1.1.205 | 1158533.3.2637_21.peg | -
GMP Synthase | ATP + L-glutamine + H2O + Xanthosine 5-phosphate => AMP + L-glutamate + GMP + 2 H+ + Diphosphate | cytosol | 6.3.5.2 | 1158533.3.2636_17.peg | -
5-Nucleotidase (GMP) | GMP + H2O => Guanosine + phosphate | cytosol | 3.1.3.5 | UIE_RS15680 | -
Guanosine ribohydrolase | Guanosine + H2O => Guanine + D-ribose | cytosol | 3.2.2.1 | UIE_RS16680 | -
5-Nucleotidase (XMP) | H2O + Xanthosine 5-phosphate => phosphate + xanthosine | cytosol | 3.1.3.5 | UIE_RS15680 | -
Xanthosine hydrolase | H2O + xanthosine => D-ribose + Xanthine | cytosol | 3.2.2.8 | UIE_RS16680 | -
5-Nucleotidase (dGMP) | dGMP + H2O => Deoxyguanosine + phosphate | cytosol | 3.1.3.5, 3.1.3.89 | UIE_RS15680 | -
ATP:Deoxyguanosine 5-Phosphotransferase | ATP + Deoxyguanosine => ADP + dGMP + H+ | cytosol | 2.7.1.113 | (UIE_RS04445 or UIE_RS04440) and (UIE_RS04440 or UIE_RS04445) | -

Genes: UIE_RS16200, UIE_RS06625, 1158533.3.1782_17.peg, UIE_RS13180, UIE_RS06525, UIE_RS09505, 1158533.3.2278.peg, UIE_RS12680, UIE_RS10055, UIE_RS09090, UIE_RS04440, UIE_RS04445, UIE_RS07770, UIE_RS17730, UIE_RS12640, UIE_RS16155, UIE_RS12735, UIE_RS12725, 1158533.3.849.peg, 1158533.3.2636_17.peg, UIE_RS16680, 1158533.3.2637_21.peg, UIE_RS09050, 1158533.3.978_16.peg, UIE_RS15680, UIE_RS05300, UIE_RS05295, UIE_RS05305, UIE_RS15080, 1158533.3.937_20.peg